AGORA2 Bacillus cereus Rock1 15: Tetrahydrobiopterin metabolism
Organism: Bacillus cereus Rock1 15
5 reactions and 8 genes.

1. GTP Cyclohydrolase I (GTPCI), EC 3.5.4.16
   GTP + H2O -> 7,8-dihydroneopterin 3-triphosphate(4-) + Formate + H+  (cytosol)
   Genes: 526982.3.2677_1.peg

2. 6-Pyruvoyltetrahydropterin Synthase (PTHPS), EC 4.2.3.12
   7,8-dihydroneopterin 3-triphosphate(4-) -> 6-pyruvoyl-5,6,7,8-tetrahydropterin + triphosphate(5-)  (cytosol)
   Genes: WP_000368417.1

3. Tetrahydrobiopterin-4A-Carbinolamine Dehydratase (THBPT4ACAMDASE)
   4a-hydroxytetrahydrobiopterin -> 6,7-dihydrobiopterin + H2O  (cytosol)
   Genes: BCERE0018_RS20840 or WP_000979537.1

4. 6, 7-Dihydropteridine Reductase (DHPR), EC 1.5.1.34
   6,7-dihydrobiopterin + H+ + NADH -> NAD+ + 5,6,7,8-tetrahydrobiopterin  (cytosol)
   Genes: WP_001170943.1 or BCERE0018_RS15360 or BCERE0018_RS14100 or WP_002164453.1

5. NADPH:6, 7-Dihydropteridine Oxidoreductase Ec:1.5.1.34 (r0398)
   6,7-dihydrobiopterin + H+ + NADPH -> NADP+ + 5,6,7,8-tetrahydrobiopterin  (cytosol)
   Genes: WP_002164453.1 or BCERE0018_RS14100 or BCERE0018_RS15360 or WP_001170943.1